Inositol phosphate metabolism in Shewanella baltica
Subsystem of Shewanella_baltica_S32_bc27_testmultiplegenomes (TheMEMOLab/SalmonMicrobialGenomeAtlas_SMGA), a genome-scale metabolic model of Shewanella baltica. It holds 3 reactions and 1 gene.

1. Myo-Inositol 1-Phosphatase, EC 3.1.3.25
   H2O + 1D-myo-inositol 1-phosphate(2-) => myo-inositol + phosphate  (cytosol)
   Genes: Shewanella_baltica_S32_bc27__testmultiplegenomes.RAST.CDS.2494

2. Myo-Inositol 3-Phosphatase, EC 3.1.3.25
   H2O + 1D-myo-inositol 3-phosphate(2-) => myo-inositol + phosphate  (cytosol)
   Genes: Shewanella_baltica_S32_bc27__testmultiplegenomes.RAST.CDS.2494

3. Myo-Inositol 4-Phosphatase, EC 3.1.3.25
   H2O + 1D-myo-inositol 4-phosphate(2-) => myo-inositol + phosphate  (cytosol)
   Genes: Shewanella_baltica_S32_bc27__testmultiplegenomes.RAST.CDS.2494